One subsystem of BC (cumbof/muODE), a genome-scale metabolic model of an organism or community that the file does not name: 19 reactions and 7 genes.

reaction | equation | compartment | EC | gene rule | PMID
diphosphate:D-fructose-6-phosphate 1-phosphotransferase | PPi + D-fructose-6-phosphate → H+ + Phosphate + D-fructose-1,6-bisphosphate | cytosol | 2.7.1.90 | CP022412_2_2000 or CP022412_2_3568 or CP022412_2_846 | -
D-fructose-1,6-bisphosphate D-glyceraldehyde-3-phosphate-lyase (glycerone-phosphate-forming) | D-fructose-1,6-bisphosphate ⇌ Glycerone-phosphate + Glyceraldehyde3-phosphate | cytosol | 4.1.2.13 | CP022412_2_3222 or CP022412_2_3282 | -
Sedoheptulose 1,7-bisphosphate D-glyceraldehyde-3-phosphate-lyase | Sedoheptulose 1,7-bisphosphate ⇌ Glycerone-phosphate + D-Erythrose4-phosphate | cytosol | 4.1.2.13 | CP022412_2_3222 or CP022412_2_3282 | -
D-Fructose 1-phosphate D-glyceraldehyde-3-phosphate-lyase | D-fructose-1-phosphate ⇌ Glycerone-phosphate + D-Glyceraldehyde | cytosol | 4.1.2.13 | CP022412_2_3222 or CP022412_2_3282 | -
beta-D-fructose-1,6-bisphosphate D-glyceraldehyde-3-phosphate-lyase (glycerone-phosphate-forming) | 1,6-di-O-phosphonato-beta-D-fructofuranose ⇌ Glycerone-phosphate + Glyceraldehyde3-phosphate | cytosol | 4.1.2.13 | CP022412_2_3222 or CP022412_2_3282 | -
D-Fructose 6-phosphate:D-glyceraldehyde-3-phosphate glycolaldehyde transferase | D-fructose-6-phosphate + Glyceraldehyde3-phosphate ⇌ D-Xylulose5-phosphate + D-Erythrose4-phosphate | cytosol | 2.2.1.1 | CP022412_2_2023 | -
D-Ribulose-5-phosphate 3-epimerase | D-Ribulose5-phosphate ⇌ D-Xylulose5-phosphate | cytosol | 5.1.3.1 | CP022412_2_1265 | -
Sedoheptulose-7-phosphate:D-glyceraldehyde-3-phosphate glycolaldehyde transferase | Glyceraldehyde3-phosphate + Sedoheptulose7-phosphate ⇌ ribose-5-phosphate + D-Xylulose5-phosphate | cytosol | 2.2.1.1 | CP022412_2_2023 | -
D-ribose-5-phosphate aldose-ketose-isomerase | ribose-5-phosphate ⇌ D-Ribulose5-phosphate | cytosol | 5.3.1.6 | - | -
D-ribose-5-phosphate aldose-ketose-isomerase | alpha-D-Ribose 5-phosphate ⇌ D-Ribulose5-phosphate | cytosol | 5.3.1.6 | - | -
sedoheptulose-7-phosphate:D-glyceraldehyde-3-phosphate glycolaldehydetransferase | ribose-5-phosphate + Aminofructose 6-phosphate ⇌ Sedoheptulose7-phosphate + Iminoerythrose 4-phosphate | cytosol | 2.2.1.1 | CP022412_2_2023 | -
D-Sedoheptulose-7-phosphate:thiamin diphosphate glycolaldehydetransferase | TPP + Sedoheptulose7-phosphate ⇌ ribose-5-phosphate + 2-(1,2-Dihydroxyethyl)-TPP | cytosol | 2.2.1.1 | CP022412_2_2023 | -
D-xylulose-5-phosphate:thiamin diphosphate glycolaldehydetransferase | TPP + D-Xylulose5-phosphate ⇌ Glyceraldehyde3-phosphate + 2-(1,2-Dihydroxyethyl)-TPP | cytosol | 2.2.1.1 | CP022412_2_2023 | -
Sedoheptulose-7-phosphate:D-glyceraldehyde-3-phosphate glycolaldehyde transferase | Glyceraldehyde3-phosphate + Sedoheptulose7-phosphate ⇌ D-Xylulose5-phosphate + alpha-D-Ribose 5-phosphate | cytosol | 2.2.1.1 | CP022412_2_2023 | -
beta-D-Fructose 6-phosphate:D-glyceraldehyde-3-phosphate glycolaldehyde transferase | Glyceraldehyde3-phosphate + 6-O-phosphonato-beta-D-fructofuranose ⇌ D-Xylulose5-phosphate + D-Erythrose4-phosphate | cytosol | 2.2.1.1 | CP022412_2_2023 | -
sedoheptulose-7-phosphate:D-glyceraldehyde-3-phosphate glycolaldehydetransferase | Aminofructose 6-phosphate + alpha-D-Ribose 5-phosphate ⇌ Sedoheptulose7-phosphate + Iminoerythrose 4-phosphate | cytosol | 2.2.1.1 | CP022412_2_2023 | -
D-Sedoheptulose-7-phosphate:thiamin diphosphate glycolaldehydetransferase | TPP + Sedoheptulose7-phosphate ⇌ 2-(1,2-Dihydroxyethyl)-TPP + alpha-D-Ribose 5-phosphate | cytosol | 2.2.1.1 | CP022412_2_2023 | -
diphosphate:beta-D-fructose-6-phosphate 1-phosphotransferase | PPi + 6-O-phosphonato-beta-D-fructofuranose → H+ + Phosphate + 1,6-di-O-phosphonato-beta-D-fructofuranose | cytosol | 2.7.1.90 | CP022412_2_2000 or CP022412_2_3568 or CP022412_2_846 | -
Ribulose Phosphate 3 Epimerase | L-ribulose-5-phosphate ⇌ L-Xylulose 5-phosphate | cytosol | 5.1.3.1 | CP022412_2_1265 | -

Subsystem: pentose phosphate pathway (non-oxidative branch) II